# D-Amino acid metabolism - Thauera sp. JM12B12
KEGG pathway thaj00470
Organism: Thauera sp. JM12B12 (Prokaryotes > Bacteria > Betaproteobacteria > Thauera)
The steps and any description are KEGG's general ones. This genome's genes are matched to them by orthology.
Only part of this genome's gene assignments is listed here.
Class: Metabolism > Metabolism of other amino acids

Reactions:
* L-Glutamate <=> D-Glutamate (R00260, EC 5.1.1.3). Catalysed by glutamate racemase: murI (AAG895_14640).
* LL-2,6-Diaminoheptanedioate <=> meso-2,6-Diaminoheptanedioate (R02735, EC 5.1.1.7). Catalysed by diaminopimelate epimerase: dapF (AAG895_17635).
